A KEGG organism pathway
Organism: Streptomyces cyaneofuscatus (Prokaryotes > Bacteria > Actinomycetota > Streptomyces) (part 5 of 9)
Derived from the reference map by orthology, which does not show that the pathway is active here.

Reaction sequence 75 (genes listed for only part of it)
(4) Molybdopterin <=> Adenylated molybdopterin. Reaction R09726. No gene is listed for this step.
(5) Adenylated molybdopterin <=> Molybdoenzyme molybdenum cofactor. Adenylated molybdopterin + Molybdate <=> Molybdoenzyme molybdenum cofactor + AMP + H2O (R09735, EC 2.10.1.1). Catalysed by molybdopterin molybdotransferase: R2B67_18265, R2B67_21445.

Reaction sequence 76 (genes listed for only part of it)
(1) L-Glutamate + L-Cysteine <=> gamma-L-Glutamyl-L-cysteine. ATP + L-Glutamate + L-Cysteine <=> ADP + Orthophosphate + gamma-L-Glutamyl-L-cysteine (R00894, EC 6.3.2.2). Catalysed by glutamate---cysteine ligase: egtA (R2B67_02175); glutamate---cysteine ligase / carboxylate-amine ligase: R2B67_01270.
(2) New starting compound: L-Histidine <=> Hercynine. L-Histidine + 3 S-Adenosyl-L-methionine + H+ <=> Hercynine + 3 S-Adenosyl-L-homocysteine (R01169, EC 2.1.1.44). Catalysed by L-histidine Nalpha-methyltransferase: egtD (R2B67_02190).
(3) gamma-L-Glutamyl-L-cysteine + Hercynine <=> gamma-L-Glutamyl-S-(hercyn-2-yl)-L-cysteine S-oxide. Hercynine + gamma-L-Glutamyl-L-cysteine + Oxygen <=> gamma-L-Glutamyl-S-(hercyn-2-yl)-L-cysteine S-oxide + H2O (R11013, EC 1.14.99.50). Catalysed by gamma-glutamyl hercynylcysteine S-oxide synthase: egtB (R2B67_02180).
(4) gamma-L-Glutamyl-S-(hercyn-2-yl)-L-cysteine S-oxide <=> S-(Hercyn-2-yl)-L-cysteine S-oxide. gamma-L-Glutamyl-S-(hercyn-2-yl)-L-cysteine S-oxide + H2O <=> S-(Hercyn-2-yl)-L-cysteine S-oxide + L-Glutamate (R11021, EC 3.5.1.118). Catalysed by gamma-glutamyl hercynylcysteine S-oxide hydrolase: egtC (R2B67_02185).
(5) S-(Hercyn-2-yl)-L-cysteine S-oxide <=> Ergothioneine. Reaction R11023. No gene is listed for this step.

Reaction sequence 77
(1) Chorismate <=> Prephenate (R01715, EC 5.4.99.5). Catalysed by chorismate mutase: R2B67_28535; chorismate mutase: R2B67_12975; chorismate mutase: aroH (R2B67_29765).
(2) Prephenate <=> Phenylpyruvate. Prephenate <=> Phenylpyruvate + H2O + CO2 (R01373, EC 4.2.1.51). Catalysed by prephenate dehydratase: pheA (R2B67_17550).
(3) Phenylpyruvate <=> L-Phenylalanine. L-Phenylalanine + 2-Oxoglutarate <=> Phenylpyruvate + L-Glutamate (R00694, EC 2.6.1.1, 2.6.1.9). Catalysed by aspartate aminotransferase: R2B67_13570; histidinol-phosphate aminotransferase: hisC, R2B67_28265, cobC.

Reaction sequence 78 (genes listed for only part of it)
(1) Tetrahydrofolate <=> 5,10-Methylenetetrahydrofolate. 5,10-Methylenetetrahydrofolate + Glycine + H2O <=> Tetrahydrofolate + L-Serine (R00945, EC 2.1.2.1). Catalysed by glycine hydroxymethyltransferase: glyA (R2B67_09055), glyA (R2B67_09795).
(2) 5,10-Methylenetetrahydrofolate <=> 5,10-Methenyltetrahydrofolate. 5,10-Methylenetetrahydrofolate + NADP+ <=> 5,10-Methenyltetrahydrofolate + NADPH (R01220, EC 1.5.1.5). Catalysed by methylenetetrahydrofolate dehydrogenase (NADP+) / methenyltetrahydrofolate cyclohydrolase: R2B67_12815.
(3) 5,10-Methenyltetrahydrofolate <=> 10-Formyltetrahydrofolate. 5,10-Methenyltetrahydrofolate + H2O <=> 10-Formyltetrahydrofolate + H+ (R01655, EC 3.5.4.9). Catalysed by methylenetetrahydrofolate dehydrogenase (NADP+) / methenyltetrahydrofolate cyclohydrolase: R2B67_12815.
(4) 10-Formyltetrahydrofolate <=> Tetrahydrofolate. Reaction R00943. No gene is listed for this step.

Reaction sequence 79 (genes listed for only part of it)
(1) L-Histidine <=> Urocanate. L-Histidine <=> Urocanate + Ammonia (R01168, EC 4.3.1.3). Catalysed by histidine ammonia-lyase: R2B67_02975, hutH (R2B67_12315).
(2) Urocanate <=> 4-Imidazolone-5-propanoate. 4-Imidazolone-5-propanoate <=> Urocanate + H2O (R02914, EC 4.2.1.49). Catalysed by urocanate hydratase: hutU (R2B67_22395).
(3) 4-Imidazolone-5-propanoate <=> N-Formimino-L-glutamate. 4-Imidazolone-5-propanoate + H2O <=> N-Formimino-L-glutamate (R02288, EC 3.5.2.7). Catalysed by imidazolonepropionase: hutI (R2B67_22410).
(4) N-Formimino-L-glutamate <=> N-Formyl-L-glutamate. Reaction R02286. No gene is listed for this step.
(5) N-Formyl-L-glutamate <=> L-Glutamate. Reaction R00525. No gene is listed for this step.

Reaction sequence 80 (genes listed for only part of it)
(1) Pyruvate <=> (R)-2-Methylmalate. Reaction R07399. No gene is listed for this step.
(2) (R)-2-Methylmalate <=> 2-Methylmaleate. (R)-2-Methylmalate <=> 2-Methylmaleate + H2O (R03896, EC 4.2.1.35). Catalysed by 3-isopropylmalate/(R)-2-methylmalate dehydratase large subunit: leuC; 3-isopropylmalate/(R)-2-methylmalate dehydratase small subunit: leuD.
(3) 2-Methylmaleate <=> D-erythro-3-Methylmalate. 2-Methylmaleate + H2O <=> D-erythro-3-Methylmalate (R03898, EC 4.2.1.35). Catalysed by 3-isopropylmalate/(R)-2-methylmalate dehydratase large subunit: leuC; 3-isopropylmalate/(R)-2-methylmalate dehydratase small subunit: leuD.
(4) D-erythro-3-Methylmalate <=> 2-Oxobutanoate. 2-Oxobutanoate + CO2 + NADH + H+ <=> D-erythro-3-Methylmalate + NAD+ (R00994, EC 1.1.1.85). Catalysed by 3-isopropylmalate dehydrogenase: R2B67_08750.

Reaction sequence 81 (genes listed for only part of it)
(1) dTDP-4-oxo-6-deoxy-D-glucose <=> dTDP-3,4-dioxo-2,6-dideoxy-D-glucose. dTDP-4-oxo-6-deoxy-D-glucose <=> dTDP-3,4-dioxo-2,6-dideoxy-D-glucose + H2O (R05518, EC 4.2.1.159). Catalysed by dTDP-4-dehydro-6-deoxy-alpha-D-glucopyranose 2,3-dehydratase: R2B67_24830.
(2) dTDP-3,4-dioxo-2,6-dideoxy-D-glucose <=> dTDP-4-oxo-2,6-dideoxy-D-allose. Reaction R11051. No gene is listed for this step.
(3) dTDP-4-oxo-2,6-dideoxy-D-allose <=> dTDP-3-methyl-4-oxo-2,6-dideoxy-D-glucose. Reaction R08933. No gene is listed for this step.
(4) dTDP-3-methyl-4-oxo-2,6-dideoxy-D-glucose <=> dTDP-3-methyl-4-oxo-2,6-dideoxy-L-allose (R08934, EC 5.1.3.-). Catalysed by NDP-hexose 5-epimerase: R2B67_24805; 5-epimerase: R2B67_24665, rfbC (R2B67_24675).
(5) dTDP-3-methyl-4-oxo-2,6-dideoxy-L-allose <=> dTDP-L-mycarose. dTDP-3-methyl-4-oxo-2,6-dideoxy-L-allose + NADPH + H+ <=> dTDP-L-mycarose + NADP+ (R06436, EC 1.1.1.-). Catalysed by dTDP-4-keto-6-deoxy-L-hexose 4-reductase: R2B67_24705.

Reaction sequence 82 (genes listed for only part of it)
(1) dTDP-4-oxo-6-deoxy-D-glucose <=> dTDP-3,4-dioxo-2,6-dideoxy-D-glucose. Reaction R05518 (R2B67_24830), as in step 1 of reaction sequence 81.
(2) dTDP-3,4-dioxo-2,6-dideoxy-D-glucose <=> dTDP-4-oxo-2,6-dideoxy-D-glucose. dTDP-3,4-dioxo-2,6-dideoxy-D-glucose + NADPH + H+ <=> dTDP-4-oxo-2,6-dideoxy-D-glucose + NADP+ (R05526, EC 1.1.1.384). Catalysed by dTDP-3,4-didehydro-2,6-dideoxy-alpha-D-glucose 3-reductase: R2B67_24615.
(3) dTDP-4-oxo-2,6-dideoxy-D-glucose <=> dTDP-4-oxo-2,3,6-trideoxy-D-glucose. dTDP-4-oxo-2,6-dideoxy-D-glucose + Reduced ferredoxin + H+ <=> dTDP-4-oxo-2,3,6-trideoxy-D-glucose + H2O + Oxidized ferredoxin (R08930, EC 4.2.1.164). Catalysed by dTDP-4-dehydro-2,6-dideoxy-D-glucose 3-dehydratase: rfbH (R2B67_24825).
(4) dTDP-4-oxo-2,3,6-trideoxy-D-glucose <=> dTDP-4-amino-2,3,4,6-tetradeoxy-D-glucose. Reaction R08931. No gene is listed for this step.
(5) dTDP-4-amino-2,3,4,6-tetradeoxy-D-glucose <=> dTDP-D-forosamine. Reaction R08932. No gene is listed for this step.

Reaction sequence 83 (genes listed for only part of it)
(1) dTDP-4-oxo-6-deoxy-D-glucose <=> dTDP-3,4-dioxo-2,6-dideoxy-D-glucose. Reaction R05518 (R2B67_24830), as in step 1 of reaction sequence 81.
(2) dTDP-3,4-dioxo-2,6-dideoxy-D-glucose <=> dTDP-3-amino-2,3,6-trideoxy-4-keto-D-glucose. dTDP-3,4-dioxo-2,6-dideoxy-D-glucose + L-Glutamate <=> dTDP-3-amino-2,3,6-trideoxy-4-keto-D-glucose + 2-Oxoglutarate (R06631, EC 2.6.1.-). Catalysed by dTDP-3-amino-2,3,6-trideoxy-4-keto-D-glucose/dTDP-3-amino-3,4,6-trideoxy-alpha-D-glucose/dTDP-2,6-dideoxy-D-kanosamine transaminase: R2B67_24630.
(3) dTDP-3-amino-2,3,6-trideoxy-4-keto-D-glucose <=> dTDP-3-N,N-dimethylamino-2,3,6-trideoxy-4-keto-D-glucose. Reaction R11045. No gene is listed for this step.
(4) dTDP-3-N,N-dimethylamino-2,3,6-trideoxy-4-keto-D-glucose <=> dTDP-3-N,N-dimethylamino-4-oxo-2,3,6-trideoxy-L-allose (R11046, EC 5.1.3.-). Catalysed by 5-epimerase: R2B67_24665, rfbC.
(5) dTDP-3-N,N-dimethylamino-4-oxo-2,3,6-trideoxy-L-allose <=> dTDP-L-megosamine. Reaction R11047. No gene is listed for this step.

Reaction sequence 84 (genes listed for only part of it)
(1) Betaine <=> N,N-Dimethylglycine. Reaction R13016. No gene is listed for this step.
(2) N,N-Dimethylglycine <=> Sarcosine. Reaction R01564 or R01565 or R13028. No gene is listed for this step.
(3) Sarcosine <=> Glycine. Sarcosine + H2O + Oxygen <=> Glycine + Formaldehyde + Hydrogen peroxide (R00610, EC 1.5.3.1). Catalysed by sarcosine oxidase: R2B67_33030.
(4) Glycine <=> L-Serine. Reaction R00945 (glyA), as in step 1 of reaction sequence 78.
(5) L-Serine <=> Pyruvate. L-Serine <=> Pyruvate + Ammonia (R00220, EC 4.3.1.17, 4.3.1.19). Catalysed by L-serine dehydratase: R2B67_09060; threonine dehydratase: ilvA (R2B67_12140).

Reaction sequence 85 (genes listed for only part of it)
(1) GMP <=> Guanosine. GMP + H2O <=> Guanosine + Orthophosphate (R01227, EC 3.1.3.5). Catalysed by 5'-nucleotidase: R2B67_16385; 5'-nucleotidase: R2B67_23670.
(2) Guanosine <=> Guanine. Guanosine + Orthophosphate <=> Guanine + alpha-D-Ribose 1-phosphate (R02147, EC 2.4.2.1). Catalysed by purine-nucleoside phosphorylase: R2B67_12400; purine-nucleoside/S-methyl-5'-thioadenosine phosphorylase / adenosine deaminase: pgeF.
(3) Guanine <=> Xanthine. Reaction R01676. No gene is listed for this step.
(4) Xanthine <=> Urate. Reaction R02103 (R2B67_02725, R2B67_34975, R2B67_02730, R2B67_34970, R2B67_02735, R2B67_34965), as in step 1 of reaction sequence 21.

Reaction sequence 86 (genes listed for only part of it)
(1) 5-(2-Hydroxyethyl)-4-methylthiazole <=> 4-Methyl-5-(2-phosphooxyethyl)thiazole. Reaction R04448. No gene is listed for this step.
(2) New starting compound: 4-Amino-5-hydroxymethyl-2-methylpyrimidine <=> 4-Amino-2-methyl-5-(phosphooxymethyl)pyrimidine. ATP + 4-Amino-5-hydroxymethyl-2-methylpyrimidine <=> ADP + 4-Amino-2-methyl-5-(phosphooxymethyl)pyrimidine (R03471, EC 2.7.1.49). Catalysed by hydroxymethylpyrimidine/phosphomethylpyrimidine kinase: thiD.
(3) 4-Amino-2-methyl-5-(phosphooxymethyl)pyrimidine <=> 4-Amino-5-hydroxymethyl-2-methylpyrimidine diphosphate. Reaction R04509 (thiD), as in step 7 of reaction sequence 66.
(4) 4-Amino-5-hydroxymethyl-2-methylpyrimidine diphosphate + 4-Methyl-5-(2-phosphooxyethyl)thiazole <=> Thiamin monophosphate. 4-Amino-5-hydroxymethyl-2-methylpyrimidine diphosphate + 4-Methyl-5-(2-phosphooxyethyl)thiazole <=> Diphosphate + Thiamin monophosphate (R03223, EC 2.5.1.3). Catalysed by thiamine-phosphate pyrophosphorylase: thiE.

Reaction sequence 87 (genes listed for only part of it)
(1) D-Glucose 1-phosphate <=> dTDP-glucose. dTTP + D-Glucose 1-phosphate <=> Diphosphate + dTDP-glucose (R02328, EC 2.7.7.24). Catalysed by glucose-1-phosphate thymidylyltransferase: R2B67_24810.
(2) dTDP-glucose <=> dTDP-4-oxo-6-deoxy-D-glucose. dTDP-glucose <=> dTDP-4-oxo-6-deoxy-D-glucose + H2O (R06513, EC 4.2.1.46). Catalysed by dTDP-glucose 4,6-dehydratase: rfbB (R2B67_24815).
(3) dTDP-4-oxo-6-deoxy-D-glucose <=> dTDP-4-amino-4,6-dideoxy-D-glucose. Reaction R02773 (R2B67_24620), as in step 1 of reaction sequence 44.
(4) dTDP-4-amino-4,6-dideoxy-D-glucose <=> dTDP-4-acetamido-4,6-dideoxy-D-glucose. Reaction R10174. No gene is listed for this step.

Reaction sequence 88 (genes listed for only part of it)
(1) L-Arginine <=> Agmatine. L-Arginine <=> Agmatine + CO2 (R00566, EC 4.1.1.19). Catalysed by arginine decarboxylase: R2B67_34415.
(2) Agmatine <=> Putrescine. Reaction R01157. No gene is listed for this step.
(3) New starting compound: S-Adenosyl-L-methionine <=> S-Adenosylmethioninamine. Reaction R00178. No gene is listed for this step.
(4) S-Adenosylmethioninamine + Putrescine <=> Spermidine. S-Adenosylmethioninamine + Putrescine <=> 5'-Methylthioadenosine + Spermidine (R01920, EC 2.5.1.16). Catalysed by spermidine synthase: R2B67_19240.

Reaction sequence 89
(1) Nitrate <=> Nitrite. Nitrite + Acceptor + H2O <=> Nitrate + Reduced acceptor (R00798, EC 1.7.99.-). Catalysed by assimilatory nitrate reductase electron transfer subunit: R2B67_25970; assimilatory nitrate reductase catalytic subunit: R2B67_21375, R2B67_26015.
(2) Nitrite <=> Ammonia. Ammonia + 3 NAD+ + 2 H2O <=> Nitrite + 3 NADH + 3 H+ (R00787, EC 1.7.1.15). Catalysed by nitrite reductase (NADH) large subunit: nirB (R2B67_25965); nitrite reductase (NADH) small subunit: nirD (R2B67_25960).

Reaction sequence 90
(1) Starch <=> D-Glucose 1-phosphate. Starch + Orthophosphate <=> Amylose + D-Glucose 1-phosphate (R02111, EC 2.4.1.1). Catalysed by glycogen phosphorylase: glgP (R2B67_09405); 4-alpha-glucanotransferase: malQ (R2B67_25000).
(2) D-Glucose 1-phosphate <=> D-Glucose 6-phosphate (R08639, EC 5.4.2.2). Catalysed by phosphoglucomutase: pgm.

Reaction sequence 91 (genes listed for only part of it)
(1) Lycopene <=> gamma-Carotene (R05341, EC 5.5.1.19). Catalysed by lycopene beta-cyclase: R2B67_00715.
(2) gamma-Carotene <=> beta-Carotene (R03824, EC 5.5.1.19). Catalysed by lycopene beta-cyclase: R2B67_00715.
(3) beta-Carotene => beta-Cryptoxanthin. Reaction R07558. No gene is listed for this step.
(4) beta-Cryptoxanthin => Zeaxanthin. Reaction R07559. No gene is listed for this step.

Further reactions
Acetoacetyl-[acp] <=> (3R)-3-Hydroxybutanoyl-[acyl-carrier protein]. (3R)-3-Hydroxybutanoyl-[acyl-carrier protein] + NADP+ <=> Acetoacetyl-[acp] + NADPH + H+ (R04533, EC 1.1.1.100). Catalysed by 3-oxoacyl-[acyl-carrier protein] reductase: R2B67_02005, R2B67_05000, R2B67_07595, R2B67_15110, R2B67_20840, R2B67_28455, R2B67_29330, fabG (R2B67_29420), fabG (R2B67_31945).
Butyryl-[acp] + Malonyl-[acyl-carrier protein] <=> 3-Oxohexanoyl-[acp]. Butyryl-[acp] + Malonyl-[acyl-carrier protein] <=> 3-Oxohexanoyl-[acp] + CO2 + Acyl-carrier protein (R04952, EC 2.3.1.179). Catalysed by 3-oxoacyl-[acyl-carrier-protein] synthase II: R2B67_05315, fabF, R2B67_34210.
3-Oxohexanoyl-[acp] <=> (3R)-3-Hydroxyhexanoyl-[acyl-carrier protein]. (3R)-3-Hydroxyhexanoyl-[acyl-carrier protein] + NADP+ <=> 3-Oxohexanoyl-[acp] + NADPH + H+ (R04953, EC 1.1.1.100). Catalysed by 3-oxoacyl-[acyl-carrier protein] reductase: R2B67_02005, R2B67_05000, R2B67_07595, R2B67_15110, R2B67_20840, R2B67_28455, R2B67_29330, fabG.
Hexanoyl-[acp] + Malonyl-[acyl-carrier protein] <=> 3-Oxooctanoyl-[acp]. Hexanoyl-[acp] + Malonyl-[acyl-carrier protein] <=> 3-Oxooctanoyl-[acp] + CO2 + Acyl-carrier protein (R04957, EC 2.3.1.179). Catalysed by 3-oxoacyl-[acyl-carrier-protein] synthase II: R2B67_05315, fabF, R2B67_34210.
3-Oxooctanoyl-[acp] <=> (3R)-3-Hydroxyoctanoyl-[acyl-carrier protein]. (3R)-3-Hydroxyoctanoyl-[acyl-carrier protein] + NADP+ <=> 3-Oxooctanoyl-[acp] + NADPH + H+ (R04536, EC 1.1.1.100). Catalysed by 3-oxoacyl-[acyl-carrier protein] reductase: R2B67_02005, R2B67_05000, R2B67_07595, R2B67_15110, R2B67_20840, R2B67_28455, R2B67_29330, fabG.
Octanoyl-[acp] + Malonyl-[acyl-carrier protein] <=> 3-Oxodecanoyl-[acp]. Octanoyl-[acp] + Malonyl-[acyl-carrier protein] <=> 3-Oxodecanoyl-[acp] + CO2 + Acyl-carrier protein (R04960, EC 2.3.1.179). Catalysed by 3-oxoacyl-[acyl-carrier-protein] synthase II: R2B67_05315, fabF, R2B67_34210.
3-Oxodecanoyl-[acp] <=> (3R)-3-Hydroxydecanoyl-[acyl-carrier protein]. (3R)-3-Hydroxydecanoyl-[acyl-carrier protein] + NADP+ <=> 3-Oxodecanoyl-[acp] + NADPH (R04534, EC 1.1.1.100). Catalysed by 3-oxoacyl-[acyl-carrier protein] reductase: R2B67_02005, R2B67_05000, R2B67_07595, R2B67_15110, R2B67_20840, R2B67_28455, R2B67_29330, fabG.
Decanoyl-[acp] + Malonyl-[acyl-carrier protein] <=> 3-Oxododecanoyl-[acp]. Decanoyl-[acp] + Malonyl-[acyl-carrier protein] <=> 3-Oxododecanoyl-[acp] + CO2 + Acyl-carrier protein (R04963, EC 2.3.1.179). Catalysed by 3-oxoacyl-[acyl-carrier-protein] synthase II: R2B67_05315, fabF, R2B67_34210.
3-Oxododecanoyl-[acp] <=> (3R)-3-Hydroxydodecanoyl-[acyl-carrier protein]. (3R)-3-Hydroxydodecanoyl-[acyl-carrier protein] + NADP+ <=> 3-Oxododecanoyl-[acp] + NADPH + H+ (R04964, EC 1.1.1.100). Catalysed by 3-oxoacyl-[acyl-carrier protein] reductase: R2B67_02005, R2B67_05000, R2B67_07595, R2B67_15110, R2B67_20840, R2B67_28455, R2B67_29330, fabG.
Dodecanoyl-[acyl-carrier protein] + Malonyl-[acyl-carrier protein] <=> 3-Oxotetradecanoyl-[acp]. Dodecanoyl-[acyl-carrier protein] + Malonyl-[acyl-carrier protein] <=> 3-Oxotetradecanoyl-[acp] + CO2 + Acyl-carrier protein (R04726, EC 2.3.1.179). Catalysed by 3-oxoacyl-[acyl-carrier-protein] synthase II: R2B67_05315, fabF, R2B67_34210.
3-Oxotetradecanoyl-[acp] <=> (3R)-3-Hydroxytetradecanoyl-[acyl-carrier protein]. (3R)-3-Hydroxytetradecanoyl-[acyl-carrier protein] + NADP+ <=> 3-Oxotetradecanoyl-[acp] + NADPH + H+ (R04566, EC 1.1.1.100). Catalysed by 3-oxoacyl-[acyl-carrier protein] reductase: R2B67_02005, R2B67_05000, R2B67_07595, R2B67_15110, R2B67_20840, R2B67_28455, R2B67_29330, fabG.
Tetradecanoyl-[acp] + Malonyl-[acyl-carrier protein] <=> 3-Oxohexadecanoyl-[acp]. Tetradecanoyl-[acp] + Malonyl-[acyl-carrier protein] <=> 3-Oxohexadecanoyl-[acp] + CO2 + Acyl-carrier protein (R04968, EC 2.3.1.179). Catalysed by 3-oxoacyl-[acyl-carrier-protein] synthase II: R2B67_05315, fabF, R2B67_34210.
3-Oxohexadecanoyl-[acp] <=> (3R)-3-Hydroxypalmitoyl-[acyl-carrier protein]. (3R)-3-Hydroxypalmitoyl-[acyl-carrier protein] + NADP+ <=> 3-Oxohexadecanoyl-[acp] + NADPH + H+ (R04543, EC 1.1.1.100). Catalysed by 3-oxoacyl-[acyl-carrier protein] reductase: R2B67_02005, R2B67_05000, R2B67_07595, R2B67_15110, R2B67_20840, R2B67_28455, R2B67_29330, fabG.
3-Oxopropanoate <=> 3-Hydroxypropanoate. 3-Hydroxypropanoate + NADP+ <=> 3-Oxopropanoate + NADPH + H+ (R09289, EC 1.1.1.-). Catalysed by 3-hydroxypropanoate dehydrogenase: R2B67_11570.
3-Hydroxypropionyl-CoA <=> Propenoyl-CoA. 3-Hydroxypropionyl-CoA <=> Propenoyl-CoA + H2O (R03045, EC 4.2.1.17). Catalysed by enoyl-CoA hydratase: R2B67_04725, R2B67_09275; 3-hydroxyacyl-CoA dehydrogenase / enoyl-CoA hydratase / 3-hydroxybutyryl-CoA epimerase: R2B67_03465.
Malonyl-CoA <=> 3,5,7,9,11,13,15-Heptaoxo-hexadecanoyl-[acp]. 8 Malonyl-CoA + Acyl-carrier protein <=> 3,5,7,9,11,13,15-Heptaoxo-hexadecanoyl-[acp] + 8 CO2 + 8 CoA (R09258, EC 2.3.1.-). Catalysed by minimal PKS ketosynthase (KS/KS alpha): R2B67_24745; minimal PKS chain-length factor (CLF/KS beta): R2B67_24750; minimal PKS acyl carrier protein: R2B67_24755.
3,5,7,9,11,13,15-Heptaoxo-hexadecanoyl-[acp] <=> 7,9,12-Octaketide intermediate 1 (R09259). Catalysed by minimal PKS ketosynthase (KS/KS alpha): R2B67_24745; minimal PKS chain-length factor (CLF/KS beta): R2B67_24750; minimal PKS acyl carrier protein: R2B67_24755.
7,9,12-Octaketide intermediate 1 <=> 7,9,12-Octaketide intermediate 2. 7,9,12-Octaketide intermediate 1 + NADPH + H+ <=> 7,9,12-Octaketide intermediate 2 + NADP+ (R09262, EC 1.1.1.-). Catalysed by ketoreductase: fabG (R2B67_24760).
Malonamoyl-[acyl-carrier protein] + Malonyl-CoA <=> 18-Carbamoyl-3,5,7,9,11,13,15,17-octaoxooctadecanoyl-[acp]. Malonamoyl-[acyl-carrier protein] + 8 Malonyl-CoA <=> 18-Carbamoyl-3,5,7,9,11,13,15,17-octaoxooctadecanoyl-[acp] + 8 CO2 + 8 CoA (R11516, EC 2.3.1.260). Catalysed by minimal PKS ketosynthase (KS/KS alpha): R2B67_24745; minimal PKS chain-length factor (CLF/KS beta): R2B67_24750; minimal PKS acyl carrier protein: R2B67_24755.
18-Carbamoyl-3,5,7,9,11,13,15,17-octaoxooctadecanoyl-[acp] <=> C-9 Reduced nonaketamide. 18-Carbamoyl-3,5,7,9,11,13,15,17-octaoxooctadecanoyl-[acp] + NADPH + H+ <=> C-9 Reduced nonaketamide + NADP+ (R06642, EC 1.1.1.-). Catalysed by ketoreductase: fabG.
Malonyl-CoA <=> 3,5,7,9,11,13,15,17,19-Nonaoxo-eicosanoyl-[acp]. 10 Malonyl-CoA + Acyl-carrier protein <=> 3,5,7,9,11,13,15,17,19-Nonaoxo-eicosanoyl-[acp] + 10 CO2 + 10 CoA (R06643, EC 2.3.1.235, 2.3.1.-). Catalysed by minimal PKS ketosynthase (KS/KS alpha): R2B67_24745; minimal PKS chain-length factor (CLF/KS beta): R2B67_24750; minimal PKS acyl carrier protein: R2B67_24755.
7,9,12-Decaketide intermediate 1 <=> 7,9,12-Decaketide intermediate 2. 7,9,12-Decaketide intermediate 1 + NADPH + H+ <=> 7,9,12-Decaketide intermediate 2 + NADP+ (R09263, EC 1.1.1.-). Catalysed by ketoreductase: fabG.
3,5,7,9,11,13,15,17,19-Nonaoxo-eicosanoyl-[acp] <=> 7,12-Decaketide intermediate 1. 3,5,7,9,11,13,15,17,19-Nonaoxo-eicosanoyl-[acp] <=> 7,12-Decaketide intermediate 1 + H2O (R09268, EC 4.2.1.-). Catalysed by C7-C12 aromatase (ARO/CYC): R2B67_24765.
Long-chain trans-2-enoyl-[acyl-carrier protein] => Long-chain acyl-[acyl-carrier protein]. Long-chain acyl-[acyl-carrier protein] + NAD+ <=> Long-chain trans-2-enoyl-[acyl-carrier protein] + NADH + H+ (R13261, EC 1.3.1.118). Catalysed by meromycolic acid enoyl-[acyl-carrier protein] reductase: fabI (R2B67_29425).
Very-long-chain trans-2-enoyl-[acyl-carrier protein] => Very-long-chain acyl-[acyl-carrier protein]. Very-long-chain acyl-[acyl-carrier protein] + NAD+ <=> Very-long-chain trans-2-enoyl-[acyl-carrier protein] + NADH + H+ (R13265, EC 1.3.1.118). Catalysed by meromycolic acid enoyl-[acyl-carrier protein] reductase: fabI.
Ultra-long-chain mono-unsaturated trans-2-enoyl-[acyl-carrier protein] <=> Ultra-long-chain mono-unsaturated acyl-[acyl-carrier protein]. Ultra-long-chain mono-unsaturated acyl-[acyl-carrier protein] + NAD+ <=> Ultra-long-chain mono-unsaturated trans-2-enoyl-[acyl-carrier protein] + NADH + H+ (R13269, EC 1.3.1.118). Catalysed by meromycolic acid enoyl-[acyl-carrier protein] reductase: fabI.
Ultra-long-chain di-unsaturated trans-2-enoyl-[acyl-carrier protein] <=> Ultra-long-chain di-unsaturated acyl-[acyl-carrier protein]. Ultra-long-chain di-unsaturated acyl-[acyl-carrier protein] + NAD+ <=> Ultra-long-chain di-unsaturated trans-2-enoyl-[acyl-carrier protein] + NADH + H+ (R13273, EC 1.3.1.118). Catalysed by meromycolic acid enoyl-[acyl-carrier protein] reductase: fabI.
OPC8-CoA <=> trans-2-Enoyl-OPC8-CoA. OPC8-CoA + FAD <=> trans-2-Enoyl-OPC8-CoA + FADH2 (R07888, EC 1.3.3.6). Catalysed by acyl-CoA oxidase: R2B67_32965, R2B67_34215.
3-Oxo-OPC8-CoA <=> OPC6-CoA. OPC6-CoA + Acetyl-CoA <=> CoA + 3-Oxo-OPC8-CoA (R07891, EC 2.3.1.16). Catalysed by acetyl-CoA acyltransferase: R2B67_06075.
OPC6-CoA <=> trans-2-Enoyl-OPC6-CoA. OPC6-CoA + FAD <=> trans-2-Enoyl-OPC6-CoA + FADH2 (R07892, EC 1.3.3.6). Catalysed by acyl-CoA oxidase: R2B67_32965, R2B67_34215.
3-Oxo-OPC6-CoA <=> OPC4-CoA. OPC4-CoA + Acetyl-CoA <=> CoA + 3-Oxo-OPC6-CoA (R07895, EC 2.3.1.16). Catalysed by acetyl-CoA acyltransferase: R2B67_06075.
OPC4-CoA <=> trans-2-Enoyl-OPC4-CoA. OPC4-CoA + FAD <=> trans-2-Enoyl-OPC4-CoA + FADH2 (R07896, EC 1.3.3.6). Catalysed by acyl-CoA oxidase: R2B67_32965, R2B67_34215.
3-Oxo-OPC4-CoA <=> (+)-7-Isojasmonic acid CoA. (+)-7-Isojasmonic acid CoA + Acetyl-CoA <=> CoA + 3-Oxo-OPC4-CoA (R07899, EC 2.3.1.16). Catalysed by acetyl-CoA acyltransferase: R2B67_06075.
(2S)-Ethylmalonyl-CoA <=> (2R)-Ethylmalonyl-CoA (R09979, EC 5.1.99.1). Catalysed by methylmalonyl-CoA/ethylmalonyl-CoA epimerase: mce.
(2R)-Ethylmalonyl-CoA <=> (2S)-Methylsuccinyl-CoA (R09292, EC 5.4.99.63). Catalysed by ethylmalonyl-CoA mutase: R2B67_04495.
2-Oxoglutarate <=> L-Glutamate. L-Glutamate + NADP+ + H2O <=> 2-Oxoglutarate + Ammonia + NADPH + H+ (R00248, EC 1.4.1.13, 1.4.1.4). Catalysed by glutamate dehydrogenase (NADP+): gdhA (R2B67_12235); glutamate synthase (NADPH) large chain: gltB (R2B67_28415); glutamate synthase (NADPH) small chain: R2B67_28420.
D-Erythrose 4-phosphate + Glycerone phosphate <=> Sedoheptulose 1,7-bisphosphate. Sedoheptulose 1,7-bisphosphate <=> Glycerone phosphate + D-Erythrose 4-phosphate (R01829, EC 4.1.2.13). Catalysed by fructose-bisphosphate aldolase, class II: R2B67_00575, fbaA.
5'-Methylthioadenosine <=> S-Methyl-5-thio-D-ribose 1-phosphate. 5'-Methylthioadenosine + Orthophosphate <=> Adenine + S-Methyl-5-thio-D-ribose 1-phosphate (R01402, EC 2.4.2.28). Catalysed by 5'-methylthioadenosine phosphorylase: R2B67_21410; purine-nucleoside/S-methyl-5'-thioadenosine phosphorylase / adenosine deaminase: pgeF.
S-Methyl-5-thio-D-ribose 1-phosphate <=> S-Methyl-5-thio-D-ribulose 1-phosphate (R04420, EC 5.3.1.23). Catalysed by methylthioribose-1-phosphate isomerase: mtnA (R2B67_22735).
1,2-Dihydroxy-5-(methylthio)pent-1-en-3-one <=> 4-Methylthio-2-oxobutanoic acid. 1,2-Dihydroxy-5-(methylthio)pent-1-en-3-one + Oxygen <=> 4-Methylthio-2-oxobutanoic acid + Formate (R07364, EC 1.13.11.54). Catalysed by 1,2-dihydroxy-3-keto-5-methylthiopentene dioxygenase: R2B67_06275.
Cobalt-sirohydrochlorin <=> Cobalt-factor III. Cobalt-sirohydrochlorin + S-Adenosyl-L-methionine <=> Cobalt-factor III + S-Adenosyl-L-homocysteine (R05808, EC 2.1.1.151). Catalysed by precorrin-2 C20-methyltransferase / precorrin-3B C17-methyltransferase: R2B67_17060.
Cobalt-precorrin 4 <=> Cobalt-precorrin 5A. Cobalt-precorrin 4 + S-Adenosyl-L-methionine <=> Cobalt-precorrin 5A + S-Adenosyl-L-homocysteine (R05810, EC 2.1.1.271). Catalysed by precorrin-4/cobalt-precorrin-4 C11-methyltransferase: cobM.
Cobalt-precorrin 5B <=> Cobalt-precorrin 6. Cobalt-precorrin 5B + S-Adenosyl-L-methionine <=> Cobalt-precorrin 6 + S-Adenosyl-L-homocysteine (R07773, EC 2.1.1.195). Catalysed by cobalt-precorrin-5B (C1)-methyltransferase: R2B67_17070.
Cobalt-precorrin 6 <=> Cobalt-dihydro-precorrin 6. Cobalt-precorrin 6 + NADH + H+ <=> Cobalt-dihydro-precorrin 6 + NAD+ (R05812, EC 1.3.1.106). Catalysed by precorrin-6A/cobalt-precorrin-6A reductase: R2B67_17065.
Cobalt-dihydro-precorrin 6 <=> Cobalt-precorrin 7. Cobalt-dihydro-precorrin 6 + S-Adenosyl-L-methionine <=> Cobalt-precorrin 7 + S-Adenosyl-L-homocysteine + CO2 (R07774, EC 2.1.1.196). Catalysed by precorrin-6B C5,15-methyltransferase / cobalt-precorrin-6B C5,C15-methyltransferase: cbiE.
Cobalt-precorrin 7 <=> Cobalt-precorrin 8. Cobalt-precorrin 7 + S-Adenosyl-L-methionine <=> Cobalt-precorrin 8 + S-Adenosyl-L-homocysteine (R07775, EC 2.1.1.289). Catalysed by precorrin-6B C5,15-methyltransferase / cobalt-precorrin-6B C5,C15-methyltransferase: cbiE.
Cobalt-precorrin 8 <=> Cobyrinate (R05814, EC 5.4.99.60). Catalysed by precorrin-8X/cobalt-precorrin-8 methylmutase: R2B67_17055.
Cobyrinate <=> Cob(II)yrinate a,c diamide. Cobyrinate + 2 L-Glutamine + 2 ATP + 2 H2O <=> Cob(II)yrinate a,c diamide + 2 L-Glutamate + 2 ADP + 2 Orthophosphate (R05815, EC 6.3.5.11). Catalysed by cobyrinic acid a,c-diamide synthase: R2B67_29225.
trans-Anhydromevalonate 5-phosphate <=> Isopentenyl phosphate. trans-Anhydromevalonate 5-phosphate <=> Isopentenyl phosphate + CO2 (R12895, EC 4.1.1.126). Catalysed by flavin prenyltransferase: R2B67_20790.
Chorismate <=> 2-Amino-2-deoxyisochorismate. 2-Amino-2-deoxyisochorismate + L-Glutamate <=> Chorismate + L-Glutamine (R08956, EC 2.6.1.86). Catalysed by 2-amino-4-deoxychorismate synthase: R2B67_04375, R2B67_27930.
2-Amino-2-deoxyisochorismate <=> (5S,6S)-6-Amino-5-hydroxycyclohexa-1,3-diene-1-carboxylate. 2-Amino-2-deoxyisochorismate + H2O <=> (5S,6S)-6-Amino-5-hydroxycyclohexa-1,3-diene-1-carboxylate + Pyruvate (R11463, EC 3.3.2.15). Catalysed by trans-2,3-dihydro-3-hydroxyanthranilic acid synthase: R2B67_04370.
Dolichyl phosphate D-mannose + [Protein]-L-serine <=> (Man)1 (Ser/Thr)1. Dolichyl phosphate D-mannose + [Protein]-L-serine <=> Dolichyl phosphate + G13027 (R07620, EC 2.4.1.109). Catalysed by dolichyl-phosphate-mannose-protein mannosyltransferase: R2B67_21790.
CTP + D-Ribitol 5-phosphate <=> CDP-ribitol. CTP + D-Ribitol 5-phosphate <=> Diphosphate + CDP-ribitol (R02921, EC 2.7.7.40). Catalysed by ribitol-5-phosphate 2-dehydrogenase (NADP+) / D-ribitol-5-phosphate cytidylyltransferase: R2B67_25335.
Chorismate <=> Isochorismate (R01717, EC 5.4.4.2). Catalysed by isochorismate synthase: dhbC (R2B67_34835).
D-Glycerate <=> 2-Phospho-D-glycerate. D-Glycerate + ATP <=> 2-Phospho-D-glycerate + ADP (R08572, EC 2.7.1.165). Catalysed by glycerate 2-kinase: R2B67_04585, R2B67_34470.
2-Phosphoglycolate <=> Glycolate. 2-Phosphoglycolate + H2O <=> Glycolate + Orthophosphate (R01334, EC 3.1.3.18). Catalysed by phosphoglycolate phosphatase: R2B67_15255.
Glycolate + Oxygen <=> Glyoxylate + Hydrogen peroxide (R00475, EC 1.1.3.15). Catalysed by glycolate dehydrogenase FAD-linked subunit: R2B67_23175.
Malonyl-[acp] methyl ester <=> 3-Ketoglutaryl-[acp] methyl ester. Malonyl-[acp] methyl ester + Malonyl-[acyl-carrier protein] <=> 3-Ketoglutaryl-[acp] methyl ester + CO2 + Acyl-carrier protein (R10115, EC 2.3.1.179). Catalysed by 3-oxoacyl-[acyl-carrier-protein] synthase II: R2B67_05315, fabF, R2B67_34210.
3-Ketoglutaryl-[acp] methyl ester <=> 3-Hydroxyglutaryl-[acp] methyl ester. 3-Ketoglutaryl-[acp] methyl ester + NADPH + H+ <=> 3-Hydroxyglutaryl-[acp] methyl ester + NADP+ (R10116, EC 1.1.1.100). Catalysed by 3-oxoacyl-[acyl-carrier protein] reductase: R2B67_02005, R2B67_05000, R2B67_07595, R2B67_15110, R2B67_20840, R2B67_28455, R2B67_29330, fabG.
Glutaryl-[acp] methyl ester <=> 3-Ketopimeloyl-[acp] methyl ester. Glutaryl-[acp] methyl ester + Malonyl-[acyl-carrier protein] <=> 3-Ketopimeloyl-[acp] methyl ester + CO2 + Acyl-carrier protein (R10119, EC 2.3.1.179). Catalysed by 3-oxoacyl-[acyl-carrier-protein] synthase II: R2B67_05315, fabF, R2B67_34210.
3-Ketopimeloyl-[acp] methyl ester <=> 3-Hydroxypimeloyl-[acp] methyl ester. 3-Ketopimeloyl-[acp] methyl ester + NADPH + H+ <=> 3-Hydroxypimeloyl-[acp] methyl ester + NADP+ (R10120, EC 1.1.1.100). Catalysed by 3-oxoacyl-[acyl-carrier protein] reductase: R2B67_02005, R2B67_05000, R2B67_07595, R2B67_15110, R2B67_20840, R2B67_28455, R2B67_29330, fabG.
alpha-D-Ribose 1-phosphate <=> D-Ribose 1,5-bisphosphate. ADP + alpha-D-Ribose 1-phosphate <=> AMP + D-Ribose 1,5-bisphosphate (R11535, EC 2.7.1.212). Catalysed by alpha-D-ribose-1-phosphate 5-kinase (ADP): R2B67_21140.
D-Ribulose 1-phosphate <=> Glycerone phosphate. D-Ribulose 1-phosphate <=> Glycerone phosphate + Glycolaldehyde (R12696, EC 4.1.2.17). Catalysed by L-fuculose-phosphate aldolase: R2B67_06280, R2B67_29260.
Demethylmenaquinol <=> Menaquinol. Demethylmenaquinol + S-Adenosyl-L-methionine <=> Menaquinol + S-Adenosyl-L-homocysteine (R09736, EC 2.1.1.163). Catalysed by demethylmenaquinone methyltransferase / 2-methoxy-6-polyprenyl-1,4-benzoquinol methylase: R2B67_14045.

The pathway described above: Metabolic pathways - Streptomyces cyaneofuscatus
KEGG pathway scye01100
